TorientalisShintoku (maureencarey/paradigm): Fatty Acid Metabolism
Organism: an organism or community that the file does not name
12 reactions and 4 genes.
The model file names no subsystems; reactions are grouped by the subsystem or pathway that their identifiers have in BiGG, VMH, KEGG or MetaCyc, so a group may be only a fragment of its pathway.

1. Fatty acid synthase  n C80   lumped reaction (FAS80_L), EC 2.3.1.85
   Acetyl-CoA + 8 H+ + 3 Malonyl CoA C24H33N7O19P3S + 6 NADPH → 3 CO2 + 4 CoA + 2 H2O + 6 NADP+ + Octanoate (n-C8:0)  (cytosol)
   Genes: TOT_010000062-t26_1-p1

2. Fatty acid synthase  n C100 (FAS100), EC 2.3.1.85
   3 H+ + Malonyl CoA C24H33N7O19P3S + 2 NADPH + Octanoate (n-C8:0) → CO2 + CoA + Decanoate (n-C10:0) + H2O + 2 NADP+  (cytosol)
   Genes: TOT_010000062-t26_1-p1

3. Fatty acid synthase  n C120 (FAS120), EC 2.3.1.85
   Decanoate (n-C10:0) + 3 H+ + Malonyl CoA C24H33N7O19P3S + 2 NADPH → CO2 + CoA + Dodecanoate (n-C12:0) + H2O + 2 NADP+  (cytosol)
   Genes: TOT_010000062-t26_1-p1

4. Fatty acid synthase  n C140 (FAS140), EC 2.3.1.85
   Dodecanoate (n-C12:0) + 3 H+ + Malonyl CoA C24H33N7O19P3S + 2 NADPH → CO2 + CoA + H2O + 2 NADP+ + Tetradecanoate (n-C14:0)  (cytosol)
   Genes: TOT_010000062-t26_1-p1

5. Fatty acid synthase  n C160 (FAS160), EC 2.3.1.85
   3 H+ + Malonyl CoA C24H33N7O19P3S + 2 NADPH + Tetradecanoate (n-C14:0) → CO2 + CoA + H2O + Hexadecanoate (n-C16:0) + 2 NADP+  (cytosol)
   Genes: TOT_010000062-t26_1-p1

6. Fatty acid synthase  n C180 (FAS180), EC 2.3.1.85
   3 H+ + Hexadecanoate (n-C16:0) + Malonyl CoA C24H33N7O19P3S + 2 NADPH → CO2 + CoA + H2O + 2 NADP+ + Octadecanoate (n-C18:0)  (cytosol)
   Genes: TOT_010000062-t26_1-p1

7. Fatty acid synthase  n C240   lumped reaction (FAS240_L)
   9 H+ + 3 Malonyl CoA C24H33N7O19P3S + 6 NADPH + Octadecanoate (n-C18:0) → 3 CO2 + 3 CoA + 3 H2O + 6 NADP+ + Tetracosanoate n C240  (cytosol)
   Genes: TOT_030000211-t26_1-p1

8. Fatty acid synthase  n C260 (FAS260)
   3 H+ + Malonyl CoA C24H33N7O19P3S + 2 NADPH + Tetracosanoate n C240 → CO2 + CoA + H2O + Hexacosanoate n C260 + 2 NADP+  (cytosol)
   Genes: TOT_030000211-t26_1-p1

9. Long-Chain-Fatty-Acid Coenzyme A Ligase (HMR_0188)
   ATP + CoA + Dodecanoate (n-C12:0) → AMP + Dodecanoyl-CoA (n-C12:0CoA) + Diphosphate  (cytosol)

10. Coniferonic acid:CoA ligase (AMP-forming) (CACOAL)
   ATP + Coniferonic acid (18:4(5Z,9Z,12Z,15Z)) + CoA → AMP + Coniferonyl-coa + H+ + Diphosphate  (cytosol)
   Genes: TOT_010000488-t26_1-p1 or TOT_010001210-t26_1-p1

11. Fatty acid  CoA ligase  tetradecenoate (FACOAL141), EC 6.2.1.3
   ATP + CoA + Tetradecenoate (n-C14:1) → AMP + Diphosphate + Tetradecenoyl-CoA (n-C14:1CoA)  (cytosol)
   Genes: TOT_010000488-t26_1-p1

12. Pinolenic acid:CoA ligase (AMP-forming) (PACOAL)
   ATP + CoA + Pinolenic acid (18:3(5Z,9Z,12Z)) → AMP + Pinolenyl-coa + Diphosphate  (cytosol)
   Genes: TOT_010000488-t26_1-p1 or TOT_010001210-t26_1-p1

Genes: TOT_010000062-t26_1-p1, TOT_030000211-t26_1-p1, TOT_010000488-t26_1-p1, TOT_010001210-t26_1-p1